AGORA2 Staphylococcus aureus subsp aureus TCH60: Heme synthesis
Organism: Staphylococcus aureus subsp aureus TCH60
10 reactions and 10 genes.

1. glutamate-1-semialdehyde aminotransferase (G1SAT), EC 5.4.3.8
   L-Glutamate 1-semialdehyde ⇌ 5-Amino-4-oxopentanoate  (cytosol)
   Genes: HMPREF0772_RS07980 or HMPREF0772_RS06740

2. Porphobilinogen Synthase (PPBNGS), EC 4.2.1.24
   2 5-Amino-4-oxopentanoate → 2 H2O + H+ + Porphobilinogen  (cytosol)
   Genes: HMPREF0772_RS07975

3. Hydroxymethylbilane Synthase (HMBS), EC 2.5.1.61, 4.3.1.8
   H2O + 4 Porphobilinogen → Hydroxymethylbilane + 4 Ammonium  (cytosol)
   Genes: HMPREF0772_RS07965

4. Uroporphyrinogen-Iii Synthase (UPP3S), EC 4.2.1.75
   Hydroxymethylbilane → H2O + Uroporphyrinogen III  (cytosol)
   Genes: HMPREF0772_RS07970

5. Uroporphyrinogen Decarboxylase (Uroporphyrinogen Iii) (UPPDC1), EC 4.1.1.37
   4 H+ + Uroporphyrinogen III → 4 CO2 + Coproporphyrinogen III  (cytosol)
   Genes: HMPREF0772_RS07050

6. Coproporphyrinogen Oxidase (O2 Required) (CPPPGO), EC 1.3.3.3
   Coproporphyrinogen III + 2 H+ + O2 → 2 CO2 + 2 H2O + Protoporphyrinogen IX  (cytosol)
   Genes: HMPREF0772_RS08370

7. protoporphyrin hydrolase (PPPH), EC 1.3.3.4
   3 O2 + 2 Protoporphyrinogen IX → 6 H2O + 2 Protoporphyrin  (cytosol)
   Genes: HMPREF0772_RS07060

8. Ferrochelatase, Cytosol (FCLTc)
   Fe2+ + Protoporphyrin → 2 H+ + Protoheme  (cytosol)
   Genes: HMPREF0772_RS07055

9. Heme O synthase (HEMEOS), EC 2.5.1.-
   Farnesyl diphosphate + H2O + Protoheme → Heme O + Diphosphate  (cytosol)
   Genes: HMPREF0772_RS11225

10. uroporphyrinogen decarboxylase (uroporphyrinogen I) (UPPDC2b), EC 4.1.1.37
   UroporphyrinogenI + 4 H+ → 4 CO2 + Coproporphyrinogen I  (cytosol)
   Genes: HMPREF0772_RS07050

Genes: HMPREF0772_RS08370, HMPREF0772_RS07055, HMPREF0772_RS07980, HMPREF0772_RS06740, HMPREF0772_RS11225, HMPREF0772_RS07965, HMPREF0772_RS07975, HMPREF0772_RS07060, HMPREF0772_RS07970, HMPREF0772_RS07050